AGORA2 Aeromonas hydrophila 116: Aminosugar metabolism
Organism: Aeromonas hydrophila 116
14 reactions and 14 genes.

reaction | equation | compartment | EC | gene rule | PMID
N-Acetylglucosamine-6-Phosphate Deacetylase | N-acetyl-D-glucosamine 6-phosphate(2-) + Water => Acetate + D-Glucosamine 6-phosphate | cytosol | 3.5.1.25 | F877_RS0116605 | -
Glucosamine-6-Phosphate Deaminase | D-Glucosamine 6-phosphate + Water => D-Fructose 6-phosphate + Ammonium | cytosol | 3.5.99.6 | F877_RS0116600 | -
Glutamine-Fructose-6-Phosphate Transaminase | D-Fructose 6-phosphate + L-glutamine => D-Glucosamine 6-phosphate + L-glutamate | cytosol | 2.6.1.16 | 1268075.3.4110.peg | -
Hexosaminidase | N,N-diacetylchitobiose + Water <=> 2 N-acetyl-D-glucosamine | cytosol | 3.2.1.52 | F877_RS0116590 | -
UDP-N-Acetylglucosamine Diphosphorylase | N-Acetyl-D-glucosamine 1-phosphate + proton + UTP => Diphosphate + UDP-N-acetyl-alpha-D-glucosamine(2-) | cytosol | 2.7.7.23 | 1268075.3.4116_5_4.peg | -
UDP-N-acetylglucosamine 2-epimerase | UDP-N-acetyl-alpha-D-glucosamine(2-) <=> UDP-N-acetyl-D-mannosamine | cytosol | 5.1.3.14 | F877_RS0115670 | -
UDP-N-acetyl-D-mannosamine oxidoreductase | Water + 2 Nicotinamide adenine dinucleotide + UDP-N-acetyl-D-mannosamine => 3 proton + 2 Nicotinamide adenine dinucleotide - reduced + UDP-N-acetyl-D-mannosaminouronate | cytosol | 1.1.1.336 | F877_RS0115675 | -
UDP-N-acetyl-D-glucosamine 2-epimerase (Hydrolysis) | Water + UDP-N-acetyl-alpha-D-glucosamine(2-) <=> N-acetyl-D-mannosamine + proton + UDP | cytosol | 3.2.1.183, 5.1.3.14, 5.1.3.7 | F877_RS0115670 | -
N-acetylneuraminate synthase | N-acetyl-D-mannosamine + Water + Phosphoenolpyruvate => N-acetylneuraminate + hydrogenphosphate | cytosol | 2.5.1.56, 4.1.3.19 | F877_RS0107580 | -
CMP Sialic Acid Synthase | N-acetylneuraminate + CTP => CMP-N-acetyl-beta-neuraminate(2-) + Diphosphate | cytosol | 2.7.7.43 | F877_RS0107570 | -
UDP-N-Acetylglucosamine 4-Epimerase | UDP-N-acetyl-alpha-D-glucosamine(2-) <=> UDP-N-acetyl-D-galactosamine(2-) | cytosol | 5.1.3.7 | F877_RS0107230 or F877_RS0101905 | -
UDP-N-acetylglucosamine acyltransferase | (R)-3-Hydroxytetradecanoyl-[acyl-carrier protein] + UDP-N-acetyl-alpha-D-glucosamine(2-) <=> acyl carrier protein + UDP-3-O-(3-hydroxytetradecanoyl)-N-acetylglucosamine | cytosol | 2.3.1.129 | F877_RS0102285 | -
UDP-N-acetylglucosamine 1-carboxyvinyltransferase (EC 2.5.1.7) | Phosphoenolpyruvate + UDP-N-acetyl-alpha-D-glucosamine(2-) <=> hydrogenphosphate + UDP-N-acetyl-3-O-(1-carboxyvinyl)-D-glucosamine | cytosol | 2.5.1.7 | F877_RS0119005 | -
UDPgalactopyranose mutase | UDP-D-galactose(2-) => UDP-D-galacto-1,4-furanose | cytosol | 5.4.99.9 | F877_RS0107530 | -